Pathway: Fatty acid metabolism - Pseudomonas sp. VLB120
KEGG pathway psv01212
Organism: Pseudomonas sp. VLB120 (Prokaryotes > Bacteria > other Gammaproteobacteria > Pseudomonas)
Derived from the reference map by orthology, which does not show that the pathway is active here.
Only part of this genome's gene assignments is listed here.
Class: Pathway map

## Fatty acid biosynthesis, elongation (module M00083, complete in this genome)
(1) Acetyl-[acyl-carrier protein] + Malonyl-[acyl-carrier protein] => Acetoacetyl-[acp]. Acetyl-[acyl-carrier protein] + Malonyl-[acyl-carrier protein] <=> Acetoacetyl-[acp] + CO2 + Acyl-carrier protein (R04355, EC 2.3.1.179, 2.3.1.41). Catalysed by 3-oxoacyl-[acyl-carrier-protein] synthase I: PVLB_01745, PVLB_16225; 3-oxoacyl-[acyl-carrier-protein] synthase II: PVLB_01730, PVLB_07185.
(2) Acetoacetyl-[acp] => (3R)-3-Hydroxybutanoyl-[acyl-carrier protein]. (3R)-3-Hydroxybutanoyl-[acyl-carrier protein] + NADP+ <=> Acetoacetyl-[acp] + NADPH + H+ (R04533, EC 1.1.1.100). Catalysed by 3-oxoacyl-[acyl-carrier protein] reductase: fabG1 (PVLB_01735), fabG2 (PVLB_06885), fabG3 (PVLB_07175), fabG4 (PVLB_22120).
(3) (3R)-3-Hydroxybutanoyl-[acyl-carrier protein] => But-2-enoyl-[acyl-carrier protein]. (3R)-3-Hydroxybutanoyl-[acyl-carrier protein] <=> But-2-enoyl-[acyl-carrier protein] + H2O (R04428, EC 4.2.1.59). Catalysed by 3-hydroxyacyl-[acyl-carrier protein] dehydratase / trans-2-decenoyl-[acyl-carrier protein] isomerase: PVLB_16220; 3-hydroxyacyl-[acyl-carrier-protein] dehydratase: fabZ (PVLB_19430).
(4) But-2-enoyl-[acyl-carrier protein] => Butyryl-[acp]. Butyryl-[acp] + NAD+ <=> But-2-enoyl-[acyl-carrier protein] + NADH + H+ (R04429, EC 1.3.1.9). Catalysed by enoyl-[acyl-carrier protein] reductase / trans-2-enoyl-CoA reductase (NAD+): PVLB_03955.
(5) Butyryl-[acp] + Malonyl-[acyl-carrier protein] => 3-Oxohexanoyl-[acp]. Butyryl-[acp] + Malonyl-[acyl-carrier protein] <=> 3-Oxohexanoyl-[acp] + CO2 + Acyl-carrier protein (R04952, EC 2.3.1.179, 2.3.1.41). Catalysed by 3-oxoacyl-[acyl-carrier-protein] synthase I: PVLB_01745, PVLB_16225; 3-oxoacyl-[acyl-carrier-protein] synthase II: PVLB_01730, PVLB_07185.
(6) 3-Oxohexanoyl-[acp] => (3R)-3-Hydroxyhexanoyl-[acyl-carrier protein]. (3R)-3-Hydroxyhexanoyl-[acyl-carrier protein] + NADP+ <=> 3-Oxohexanoyl-[acp] + NADPH + H+ (R04953, EC 1.1.1.100). Catalysed by 3-oxoacyl-[acyl-carrier protein] reductase: fabG1, fabG2, fabG3, fabG4.
(7) (3R)-3-Hydroxyhexanoyl-[acyl-carrier protein] => trans-Hex-2-enoyl-[acp]. (3R)-3-Hydroxyhexanoyl-[acyl-carrier protein] <=> trans-Hex-2-enoyl-[acp] + H2O (R04954, EC 4.2.1.59). Catalysed by 3-hydroxyacyl-[acyl-carrier protein] dehydratase / trans-2-decenoyl-[acyl-carrier protein] isomerase: PVLB_16220; 3-hydroxyacyl-[acyl-carrier-protein] dehydratase: fabZ.
(8) trans-Hex-2-enoyl-[acp] => Hexanoyl-[acp]. Hexanoyl-[acp] + NAD+ <=> trans-Hex-2-enoyl-[acp] + NADH + H+ (R04955, EC 1.3.1.9). Catalysed by enoyl-[acyl-carrier protein] reductase / trans-2-enoyl-CoA reductase (NAD+): PVLB_03955.
(9) Hexanoyl-[acp] + Malonyl-[acyl-carrier protein] => 3-Oxooctanoyl-[acp]. Hexanoyl-[acp] + Malonyl-[acyl-carrier protein] <=> 3-Oxooctanoyl-[acp] + CO2 + Acyl-carrier protein (R04957, EC 2.3.1.179, 2.3.1.41). Catalysed by 3-oxoacyl-[acyl-carrier-protein] synthase I: PVLB_01745, PVLB_16225; 3-oxoacyl-[acyl-carrier-protein] synthase II: PVLB_01730, PVLB_07185.
(10) 3-Oxooctanoyl-[acp] => (3R)-3-Hydroxyoctanoyl-[acyl-carrier protein]. (3R)-3-Hydroxyoctanoyl-[acyl-carrier protein] + NADP+ <=> 3-Oxooctanoyl-[acp] + NADPH + H+ (R04536, EC 1.1.1.100). Catalysed by 3-oxoacyl-[acyl-carrier protein] reductase: fabG1, fabG2, fabG3, fabG4.
(11) (3R)-3-Hydroxyoctanoyl-[acyl-carrier protein] => trans-Oct-2-enoyl-[acp]. (3R)-3-Hydroxyoctanoyl-[acyl-carrier protein] <=> trans-Oct-2-enoyl-[acp] + H2O (R04537, EC 4.2.1.59). Catalysed by 3-hydroxyacyl-[acyl-carrier protein] dehydratase / trans-2-decenoyl-[acyl-carrier protein] isomerase: PVLB_16220; 3-hydroxyacyl-[acyl-carrier-protein] dehydratase: fabZ.
(12) trans-Oct-2-enoyl-[acp] => Octanoyl-[acp]. Octanoyl-[acp] + NAD+ <=> trans-Oct-2-enoyl-[acp] + NADH + H+ (R04958, EC 1.3.1.9). Catalysed by enoyl-[acyl-carrier protein] reductase / trans-2-enoyl-CoA reductase (NAD+): PVLB_03955.
(13) Octanoyl-[acp] + Malonyl-[acyl-carrier protein] => 3-Oxodecanoyl-[acp]. Octanoyl-[acp] + Malonyl-[acyl-carrier protein] <=> 3-Oxodecanoyl-[acp] + CO2 + Acyl-carrier protein (R04960, EC 2.3.1.179, 2.3.1.41). Catalysed by 3-oxoacyl-[acyl-carrier-protein] synthase I: PVLB_01745, PVLB_16225; 3-oxoacyl-[acyl-carrier-protein] synthase II: PVLB_01730, PVLB_07185.
(14) 3-Oxodecanoyl-[acp] => (3R)-3-Hydroxydecanoyl-[acyl-carrier protein]. (3R)-3-Hydroxydecanoyl-[acyl-carrier protein] + NADP+ <=> 3-Oxodecanoyl-[acp] + NADPH (R04534, EC 1.1.1.100). Catalysed by 3-oxoacyl-[acyl-carrier protein] reductase: fabG1, fabG2, fabG3, fabG4.
(15) (3R)-3-Hydroxydecanoyl-[acyl-carrier protein] => trans-Dec-2-enoyl-[acp]. (3R)-3-Hydroxydecanoyl-[acyl-carrier protein] <=> trans-Dec-2-enoyl-[acp] + H2O (R04535, EC 4.2.1.59). Catalysed by 3-hydroxyacyl-[acyl-carrier protein] dehydratase / trans-2-decenoyl-[acyl-carrier protein] isomerase: PVLB_16220; 3-hydroxyacyl-[acyl-carrier-protein] dehydratase: fabZ.
(16) trans-Dec-2-enoyl-[acp] => Decanoyl-[acp]. Decanoyl-[acp] + NAD+ <=> trans-Dec-2-enoyl-[acp] + NADH + H+ (R04961, EC 1.3.1.9). Catalysed by enoyl-[acyl-carrier protein] reductase / trans-2-enoyl-CoA reductase (NAD+): PVLB_03955.
(17) Decanoyl-[acp] + Malonyl-[acyl-carrier protein] => 3-Oxododecanoyl-[acp]. Decanoyl-[acp] + Malonyl-[acyl-carrier protein] <=> 3-Oxododecanoyl-[acp] + CO2 + Acyl-carrier protein (R04963, EC 2.3.1.179, 2.3.1.41). Catalysed by 3-oxoacyl-[acyl-carrier-protein] synthase I: PVLB_01745, PVLB_16225; 3-oxoacyl-[acyl-carrier-protein] synthase II: PVLB_01730, PVLB_07185.
(18) 3-Oxododecanoyl-[acp] => (3R)-3-Hydroxydodecanoyl-[acyl-carrier protein]. (3R)-3-Hydroxydodecanoyl-[acyl-carrier protein] + NADP+ <=> 3-Oxododecanoyl-[acp] + NADPH + H+ (R04964, EC 1.1.1.100). Catalysed by 3-oxoacyl-[acyl-carrier protein] reductase: fabG1, fabG2, fabG3, fabG4.
(19) (3R)-3-Hydroxydodecanoyl-[acyl-carrier protein] => trans-Dodec-2-enoyl-[acp]. (3R)-3-Hydroxydodecanoyl-[acyl-carrier protein] <=> trans-Dodec-2-enoyl-[acp] + H2O (R04965, EC 4.2.1.59). Catalysed by 3-hydroxyacyl-[acyl-carrier protein] dehydratase / trans-2-decenoyl-[acyl-carrier protein] isomerase: PVLB_16220; 3-hydroxyacyl-[acyl-carrier-protein] dehydratase: fabZ.
(20) trans-Dodec-2-enoyl-[acp] => Dodecanoyl-[acyl-carrier protein]. Dodecanoyl-[acyl-carrier protein] + NAD+ <=> trans-Dodec-2-enoyl-[acp] + NADH + H+ (R04724, EC 1.3.1.9). Catalysed by enoyl-[acyl-carrier protein] reductase / trans-2-enoyl-CoA reductase (NAD+): PVLB_03955.
(21) Dodecanoyl-[acyl-carrier protein] + Malonyl-[acyl-carrier protein] => 3-Oxotetradecanoyl-[acp]. Dodecanoyl-[acyl-carrier protein] + Malonyl-[acyl-carrier protein] <=> 3-Oxotetradecanoyl-[acp] + CO2 + Acyl-carrier protein (R04726, EC 2.3.1.179, 2.3.1.41). Catalysed by 3-oxoacyl-[acyl-carrier-protein] synthase I: PVLB_01745, PVLB_16225; 3-oxoacyl-[acyl-carrier-protein] synthase II: PVLB_01730, PVLB_07185.
(22) 3-Oxotetradecanoyl-[acp] => (3R)-3-Hydroxytetradecanoyl-[acyl-carrier protein]. (3R)-3-Hydroxytetradecanoyl-[acyl-carrier protein] + NADP+ <=> 3-Oxotetradecanoyl-[acp] + NADPH + H+ (R04566, EC 1.1.1.100). Catalysed by 3-oxoacyl-[acyl-carrier protein] reductase: fabG1, fabG2, fabG3, fabG4.
(23) (3R)-3-Hydroxytetradecanoyl-[acyl-carrier protein] => trans-Tetradec-2-enoyl-[acp]. (3R)-3-Hydroxytetradecanoyl-[acyl-carrier protein] <=> trans-Tetradec-2-enoyl-[acp] + H2O (R04568, EC 4.2.1.59). Catalysed by 3-hydroxyacyl-[acyl-carrier protein] dehydratase / trans-2-decenoyl-[acyl-carrier protein] isomerase: PVLB_16220; 3-hydroxyacyl-[acyl-carrier-protein] dehydratase: fabZ.
(24) trans-Tetradec-2-enoyl-[acp] => Tetradecanoyl-[acp]. Tetradecanoyl-[acp] + NAD+ <=> trans-Tetradec-2-enoyl-[acp] + NADH + H+ (R04966, EC 1.3.1.9). Catalysed by enoyl-[acyl-carrier protein] reductase / trans-2-enoyl-CoA reductase (NAD+): PVLB_03955.
(25) Tetradecanoyl-[acp] + Malonyl-[acyl-carrier protein] => 3-Oxohexadecanoyl-[acp]. Tetradecanoyl-[acp] + Malonyl-[acyl-carrier protein] <=> 3-Oxohexadecanoyl-[acp] + CO2 + Acyl-carrier protein (R04968, EC 2.3.1.179, 2.3.1.41). Catalysed by 3-oxoacyl-[acyl-carrier-protein] synthase I: PVLB_01745, PVLB_16225; 3-oxoacyl-[acyl-carrier-protein] synthase II: PVLB_01730, PVLB_07185.
(26) 3-Oxohexadecanoyl-[acp] => (3R)-3-Hydroxypalmitoyl-[acyl-carrier protein]. (3R)-3-Hydroxypalmitoyl-[acyl-carrier protein] + NADP+ <=> 3-Oxohexadecanoyl-[acp] + NADPH + H+ (R04543, EC 1.1.1.100). Catalysed by 3-oxoacyl-[acyl-carrier protein] reductase: fabG1, fabG2, fabG3, fabG4.
(27) (3R)-3-Hydroxypalmitoyl-[acyl-carrier protein] => trans-Hexadec-2-enoyl-[acp]. (3R)-3-Hydroxypalmitoyl-[acyl-carrier protein] <=> trans-Hexadec-2-enoyl-[acp] + H2O (R04544, EC 4.2.1.59). Catalysed by 3-hydroxyacyl-[acyl-carrier protein] dehydratase / trans-2-decenoyl-[acyl-carrier protein] isomerase: PVLB_16220; 3-hydroxyacyl-[acyl-carrier-protein] dehydratase: fabZ.
(28) trans-Hexadec-2-enoyl-[acp] => Hexadecanoyl-[acp]. Hexadecanoyl-[acp] + NAD+ <=> trans-Hexadec-2-enoyl-[acp] + NADH + H+ (R04969, EC 1.3.1.9). Catalysed by enoyl-[acyl-carrier protein] reductase / trans-2-enoyl-CoA reductase (NAD+): PVLB_03955.

## beta-Oxidation (module M00087, complete in this genome)
(1) Palmitoyl-CoA => trans-Hexadec-2-enoyl-CoA. Palmitoyl-CoA + FAD <=> trans-Hexadec-2-enoyl-CoA + FADH2 (R01279, EC 1.3.8.7, 1.3.99.-). Catalysed by acyl-CoA dehydrogenase: PVLB_10075; acyl-CoA dehydrogenase: fadE (PVLB_07065).
(2) trans-Hexadec-2-enoyl-CoA <=> (S)-3-Hydroxyhexadecanoyl-CoA. (S)-3-Hydroxyhexadecanoyl-CoA <=> trans-Hexadec-2-enoyl-CoA + H2O (R04738, EC 4.2.1.17). Catalysed by enoyl-CoA hydratase: PVLB_08685, PVLB_12595, PVLB_26517; 3-hydroxyacyl-CoA dehydrogenase / enoyl-CoA hydratase / 3-hydroxybutyryl-CoA epimerase / enoyl-CoA isomerase: fadB (PVLB_07890).
(3) (S)-3-Hydroxyhexadecanoyl-CoA <=> 3-Oxopalmitoyl-CoA. (S)-3-Hydroxyhexadecanoyl-CoA + NAD+ <=> 3-Oxopalmitoyl-CoA + NADH + H+ (R04737, EC 1.1.1.35). Catalysed by 3-hydroxyacyl-CoA dehydrogenase / enoyl-CoA hydratase / 3-hydroxybutyryl-CoA epimerase / enoyl-CoA isomerase: fadB.
(4) 3-Oxopalmitoyl-CoA <=> Tetradecanoyl-CoA + Acetyl-CoA. Tetradecanoyl-CoA + Acetyl-CoA <=> CoA + 3-Oxopalmitoyl-CoA (R03991, EC 2.3.1.16). Catalysed by acetyl-CoA acyltransferase: PVLB_12665, fadA (PVLB_07895).
(5) Tetradecanoyl-CoA => trans-Tetradec-2-enoyl-CoA. Tetradecanoyl-CoA + FAD <=> trans-Tetradec-2-enoyl-CoA + FADH2 (R03990, EC 1.3.8.7, 1.3.99.-). Catalysed by acyl-CoA dehydrogenase: PVLB_10075; acyl-CoA dehydrogenase: fadE.
(6) trans-Tetradec-2-enoyl-CoA <=> (S)-3-Hydroxytetradecanoyl-CoA. (S)-3-Hydroxytetradecanoyl-CoA <=> trans-Tetradec-2-enoyl-CoA + H2O (R04740, EC 4.2.1.17). Catalysed by enoyl-CoA hydratase: PVLB_08685, PVLB_12595, PVLB_26517; 3-hydroxyacyl-CoA dehydrogenase / enoyl-CoA hydratase / 3-hydroxybutyryl-CoA epimerase / enoyl-CoA isomerase: fadB.
(7) (S)-3-Hydroxytetradecanoyl-CoA <=> 3-Oxotetradecanoyl-CoA. (S)-3-Hydroxytetradecanoyl-CoA + NAD+ <=> 3-Oxotetradecanoyl-CoA + NADH (R04739, EC 1.1.1.35). Catalysed by 3-hydroxyacyl-CoA dehydrogenase / enoyl-CoA hydratase / 3-hydroxybutyryl-CoA epimerase / enoyl-CoA isomerase: fadB.
(8) 3-Oxotetradecanoyl-CoA <=> Lauroyl-CoA + Acetyl-CoA. Lauroyl-CoA + Acetyl-CoA <=> CoA + 3-Oxotetradecanoyl-CoA (R03858, EC 2.3.1.16). Catalysed by acetyl-CoA acyltransferase: PVLB_12665, fadA.
(9) Lauroyl-CoA => 2-trans-Dodecenoyl-CoA. Lauroyl-CoA + FAD <=> 2-trans-Dodecenoyl-CoA + FADH2 (R03857, EC 1.3.8.7, 1.3.99.-). Catalysed by acyl-CoA dehydrogenase: PVLB_10075; acyl-CoA dehydrogenase: fadE.
(10) 2-trans-Dodecenoyl-CoA <=> (S)-3-Hydroxydodecanoyl-CoA. (S)-3-Hydroxydodecanoyl-CoA <=> 2-trans-Dodecenoyl-CoA + H2O (R04170, EC 4.2.1.17). Catalysed by enoyl-CoA hydratase: PVLB_08685, PVLB_12595, PVLB_26517; 3-hydroxyacyl-CoA dehydrogenase / enoyl-CoA hydratase / 3-hydroxybutyryl-CoA epimerase / enoyl-CoA isomerase: fadB.
(11) (S)-3-Hydroxydodecanoyl-CoA <=> 3-Oxododecanoyl-CoA. (S)-3-Hydroxydodecanoyl-CoA + NAD+ <=> 3-Oxododecanoyl-CoA + NADH + H+ (R04741, EC 1.1.1.35). Catalysed by 3-hydroxyacyl-CoA dehydrogenase / enoyl-CoA hydratase / 3-hydroxybutyryl-CoA epimerase / enoyl-CoA isomerase: fadB.
(12) 3-Oxododecanoyl-CoA <=> Decanoyl-CoA + Acetyl-CoA. Decanoyl-CoA + Acetyl-CoA <=> CoA + 3-Oxododecanoyl-CoA (R04742, EC 2.3.1.16). Catalysed by acetyl-CoA acyltransferase: PVLB_12665, fadA.
(13) Decanoyl-CoA => trans-Dec-2-enoyl-CoA. Decanoyl-CoA + FAD <=> trans-Dec-2-enoyl-CoA + FADH2 (R04754, EC 1.3.8.7, 1.3.99.-). Catalysed by acyl-CoA dehydrogenase: PVLB_10075; acyl-CoA dehydrogenase: fadE.
(14) trans-Dec-2-enoyl-CoA <=> (S)-Hydroxydecanoyl-CoA. (S)-Hydroxydecanoyl-CoA <=> trans-Dec-2-enoyl-CoA + H2O (R04744, EC 4.2.1.17). Catalysed by enoyl-CoA hydratase: PVLB_08685, PVLB_12595, PVLB_26517; 3-hydroxyacyl-CoA dehydrogenase / enoyl-CoA hydratase / 3-hydroxybutyryl-CoA epimerase / enoyl-CoA isomerase: fadB.
(15) (S)-Hydroxydecanoyl-CoA <=> 3-Oxodecanoyl-CoA. Reaction R04743.
(16) 3-Oxodecanoyl-CoA <=> Octanoyl-CoA + Acetyl-CoA. Octanoyl-CoA + Acetyl-CoA <=> CoA + 3-Oxodecanoyl-CoA (R03778, EC 2.3.1.16). Catalysed by acetyl-CoA acyltransferase: PVLB_12665, fadA.
(17) Octanoyl-CoA => trans-Oct-2-enoyl-CoA. Octanoyl-CoA + FAD <=> trans-Oct-2-enoyl-CoA + FADH2 (R03777, EC 1.3.8.7, 1.3.99.-). Catalysed by acyl-CoA dehydrogenase: PVLB_10075; acyl-CoA dehydrogenase: fadE.
(18) trans-Oct-2-enoyl-CoA <=> (S)-3-Hydroxyoctanoyl-CoA. (S)-3-Hydroxyoctanoyl-CoA <=> trans-Oct-2-enoyl-CoA + H2O (R04746, EC 4.2.1.17). Catalysed by enoyl-CoA hydratase: PVLB_08685, PVLB_12595, PVLB_26517; 3-hydroxyacyl-CoA dehydrogenase / enoyl-CoA hydratase / 3-hydroxybutyryl-CoA epimerase / enoyl-CoA isomerase: fadB.
(19) (S)-3-Hydroxyoctanoyl-CoA <=> 3-Oxooctanoyl-CoA. (S)-3-Hydroxyoctanoyl-CoA + NAD+ <=> 3-Oxooctanoyl-CoA + NADH + H+ (R04745, EC 1.1.1.35). Catalysed by 3-hydroxyacyl-CoA dehydrogenase / enoyl-CoA hydratase / 3-hydroxybutyryl-CoA epimerase / enoyl-CoA isomerase: fadB.
(20) 3-Oxooctanoyl-CoA <=> Hexanoyl-CoA + Acetyl-CoA. Hexanoyl-CoA + Acetyl-CoA <=> CoA + 3-Oxooctanoyl-CoA (R04747, EC 2.3.1.16). Catalysed by acetyl-CoA acyltransferase: PVLB_12665, fadA.
(21) Hexanoyl-CoA => trans-Hex-2-enoyl-CoA. Hexanoyl-CoA + FAD <=> trans-Hex-2-enoyl-CoA + FADH2 (R04751, EC 1.3.8.1, 1.3.8.7, 1.3.99.-). Catalysed by butyryl-CoA dehydrogenase: PVLB_08680; acyl-CoA dehydrogenase: PVLB_10075; acyl-CoA dehydrogenase: fadE.
(22) trans-Hex-2-enoyl-CoA <=> (S)-Hydroxyhexanoyl-CoA. (S)-Hydroxyhexanoyl-CoA <=> trans-Hex-2-enoyl-CoA + H2O (R04749, EC 4.2.1.17). Catalysed by enoyl-CoA hydratase: PVLB_08685, PVLB_12595, PVLB_26517; 3-hydroxyacyl-CoA dehydrogenase / enoyl-CoA hydratase / 3-hydroxybutyryl-CoA epimerase / enoyl-CoA isomerase: fadB.
(23) (S)-Hydroxyhexanoyl-CoA <=> 3-Oxohexanoyl-CoA. (S)-Hydroxyhexanoyl-CoA + NAD+ <=> 3-Oxohexanoyl-CoA + NADH + H+ (R04748, EC 1.1.1.35). Catalysed by 3-hydroxyacyl-CoA dehydrogenase / enoyl-CoA hydratase / 3-hydroxybutyryl-CoA epimerase / enoyl-CoA isomerase: fadB.
(24) 3-Oxohexanoyl-CoA <=> Butanoyl-CoA + Acetyl-CoA. Acetyl-CoA + Butanoyl-CoA <=> CoA + 3-Oxohexanoyl-CoA (R01177, EC 2.3.1.16, 2.3.1.9). Catalysed by acetyl-CoA C-acetyltransferase: PVLB_03950, PVLB_08675, PVLB_12665, PVLB_15185, PVLB_22115; acetyl-CoA acyltransferase: PVLB_12665, fadA.
(25) Butanoyl-CoA <=> Crotonoyl-CoA. Butanoyl-CoA + FAD <=> FADH2 + Crotonoyl-CoA (R01175, EC 1.3.8.1, 1.3.8.7, 1.3.99.-). Catalysed by butyryl-CoA dehydrogenase: PVLB_08680; acyl-CoA dehydrogenase: PVLB_10075; acyl-CoA dehydrogenase: fadE.
(26) Crotonoyl-CoA <=> (S)-3-Hydroxybutanoyl-CoA. (S)-3-Hydroxybutanoyl-CoA <=> Crotonoyl-CoA + H2O (R03026, EC 4.2.1.17). Catalysed by enoyl-CoA hydratase: PVLB_08685, PVLB_12595, PVLB_26517; 3-hydroxyacyl-CoA dehydrogenase / enoyl-CoA hydratase / 3-hydroxybutyryl-CoA epimerase / enoyl-CoA isomerase: fadB.
(27) (S)-3-Hydroxybutanoyl-CoA <=> Acetoacetyl-CoA. (S)-3-Hydroxybutanoyl-CoA + NAD+ <=> Acetoacetyl-CoA + NADH + H+ (R01975, EC 1.1.1.35). Catalysed by 3-hydroxyacyl-CoA dehydrogenase / enoyl-CoA hydratase / 3-hydroxybutyryl-CoA epimerase / enoyl-CoA isomerase: fadB.
(28) Acetoacetyl-CoA <=> Acetyl-CoA. 2 Acetyl-CoA <=> CoA + Acetoacetyl-CoA (R00238, EC 2.3.1.16, 2.3.1.9). Catalysed by acetyl-CoA C-acetyltransferase: PVLB_03950, PVLB_08675, PVLB_12665, PVLB_15185, PVLB_22115; acetyl-CoA acyltransferase: PVLB_12665, fadA.

## Fatty acid biosynthesis, initiation (module M00082, complete in this genome)
(1) Acetyl-CoA => Malonyl-CoA. ATP + Acetyl-CoA + HCO3- <=> ADP + Orthophosphate + Malonyl-CoA (R00742, EC 6.4.1.2). Catalysed by acetyl-CoA carboxylase, biotin carboxylase subunit: PVLB_22230; acetyl-CoA carboxylase carboxyl transferase subunit alpha: PVLB_19405; acetyl-CoA carboxylase carboxyl transferase subunit beta: PVLB_07365; acetyl-CoA carboxylase biotin carboxyl carrier protein: PVLB_22225.
(2) Malonyl-CoA => Malonyl-[acyl-carrier protein]. Malonyl-CoA + Acyl-carrier protein <=> CoA + Malonyl-[acyl-carrier protein] (R01626, EC 2.3.1.39). Catalysed by [acyl-carrier-protein] S-malonyltransferase: PVLB_07170.
(3) From the substrate of step 1: Acetyl-CoA => Acetyl-[acyl-carrier protein]. Reaction R01624.
(4) Acetyl-[acyl-carrier protein] + Malonyl-[acyl-carrier protein] => Acetoacetyl-[acp]. Reaction R04355 (PVLB_01745, PVLB_16225, PVLB_01730, PVLB_07185), as in step 1 of module M00083.
* Alternative to steps 3-4: Acetyl-CoA + Malonyl-[acyl-carrier protein] => Acetoacetyl-[acp]. Acetyl-CoA + Malonyl-[acyl-carrier protein] <=> Acetoacetyl-[acp] + CoA + CO2 (R10707, EC 2.3.1.180). Catalysed by 3-oxoacyl-[acyl-carrier-protein] synthase III: PVLB_17265.

## Further reactions
* Hexadecanoic acid => Palmitoyl-CoA. ATP + Hexadecanoic acid + CoA <=> AMP + Palmitoyl-CoA + Diphosphate (R01280, EC 6.2.1.3). Catalysed by long-chain-fatty-acid---CoA ligase: PVLB_18115, PVLB_18120.
* Hexadecanoyl-[acp] => 3-Oxostearoyl-[acp]. Hexadecanoyl-[acp] + Malonyl-[acyl-carrier protein] <=> 3-Oxostearoyl-[acp] + Acyl-carrier protein + CO2 (R07762, EC 2.3.1.179, 2.3.1.41). Catalysed by 3-oxoacyl-[acyl-carrier-protein] synthase I: PVLB_01745, PVLB_16225; 3-oxoacyl-[acyl-carrier-protein] synthase II: PVLB_01730, PVLB_07185.
* 3-Oxostearoyl-[acp] => (3R)-3-Hydroxyoctadecanoyl-[acyl-carrier protein]. 3-Oxostearoyl-[acp] + NADPH + H+ <=> (3R)-3-Hydroxyoctadecanoyl-[acyl-carrier protein] + NADP+ (R07763, EC 1.1.1.100). Catalysed by 3-oxoacyl-[acyl-carrier protein] reductase: fabG1, fabG2, fabG3, fabG4.
* (3R)-3-Hydroxyoctadecanoyl-[acyl-carrier protein] => (2E)-Octadecenoyl-[acp]. (3R)-3-Hydroxyoctadecanoyl-[acyl-carrier protein] <=> (2E)-Octadecenoyl-[acp] + H2O (R07764, EC 2.3.1.-, 4.2.1.-). Catalysed by 3-hydroxyacyl-[acyl-carrier-protein] dehydratase: fabZ.
* Links Stearoyl-CoA and Oleoyl-CoA. Stearoyl-CoA + 2 Ferrocytochrome b5 + Oxygen + 2 H+ <=> Oleoyl-CoA + 2 Ferricytochrome b5 + 2 H2O (R02222, EC 1.14.19.1). Catalysed by stearoyl-CoA desaturase (Delta-9 desaturase): PVLB_01275.

## Modules complete in this genome
* beta-Oxidation, acyl-CoA synthesis (M00086)
* Fatty acid biosynthesis, initiation (M00082)
* Fatty acid biosynthesis, elongation (M00083)
* beta-Oxidation (M00087)
